PHB byosynthesis in Synechocystis sp. PCC 6803
Subsystem of iJN678_Published (opencobra/cobratoolbox), a genome-scale metabolic model of Synechocystis sp. PCC 6803. It holds 3 reactions and 4 genes.

1. B-ketotiolase (BKTIO_syn)
   2 Acetyl-CoA → Acetoacetyl-CoA + CoA  (cytosol)
   Genes: slr1993

2. acetoacetyl CoA reductase (AACOAR_syn), EC 1.1.1.36
   H+ + NADPH + Acetoacetyl-CoA → NADP+ + (R)-3-Hydroxybutyryl-CoA  (cytosol)
   Genes: slr1994

3. PHB synthetasa (PHBS_syn)
   (R)-3-Hydroxybutyryl-CoA + Growing PHB granule → CoA + PHB granule  (cytosol)
   Genes: (slr1829) and (slr1830)